Pathway: Microbial metabolism in diverse environments - Fulvivirga ulvae (part 1 of 2)
KEGG pathway fua01120
Organism: Fulvivirga ulvae (Prokaryotes > Bacteria > Bacteroidota > Fulvivirga)
Genes are placed on KEGG's reference pathway by orthology. The organism may not use every step.
Class: Pathway map

Pentose phosphate pathway, non-oxidative phase, fructose-6P => ribose-5P (module M00007, complete in this genome)
Step 1: D-Fructose 6-phosphate + D-Glyceraldehyde 3-phosphate <=> D-Erythrose 4-phosphate + D-Xylulose 5-phosphate (R01067, EC 2.2.1.1). Catalysed by transketolase: LVD17_25135, LVD17_25155.
Step 2: D-Erythrose 4-phosphate + D-Fructose 6-phosphate <=> Sedoheptulose 7-phosphate + D-Glyceraldehyde 3-phosphate. Sedoheptulose 7-phosphate + D-Glyceraldehyde 3-phosphate <=> D-Erythrose 4-phosphate + D-Fructose 6-phosphate (R08575, EC 2.2.1.2). Catalysed by transaldolase: fsa (LVD17_18670).
Step 3: Sedoheptulose 7-phosphate + D-Glyceraldehyde 3-phosphate <=> D-Ribose 5-phosphate + D-Xylulose 5-phosphate (R01641, EC 2.2.1.1). Catalysed by transketolase: LVD17_25135, LVD17_25155.
Step 4: D-Xylulose 5-phosphate <=> D-Ribulose 5-phosphate. D-Ribulose 5-phosphate <=> D-Xylulose 5-phosphate (R01529, EC 5.1.3.1). Catalysed by ribulose-phosphate 3-epimerase: rpe (LVD17_22825).
Step 5: D-Ribulose 5-phosphate <=> D-Ribose 5-phosphate. D-Ribose 5-phosphate <=> D-Ribulose 5-phosphate (R01056, EC 5.3.1.6). Catalysed by ribose 5-phosphate isomerase B: rpiB (LVD17_11420).

Galacturonate degradation, bacteria, galacturonate => pyruvate + glyceraldehyde-3P (module M00631, complete in this genome)
Step 1: D-Galacturonate <=> D-Tagaturonate (R01983, EC 5.3.1.12). Catalysed by glucuronate isomerase: uxaC (LVD17_26395).
Step 2: D-Tagaturonate <=> D-Altronate. D-Altronate + NAD+ <=> D-Tagaturonate + NADH + H+ (R02555, EC 1.1.1.58). Catalysed by tagaturonate reductase: LVD17_26365.
Step 3: D-Altronate <=> 2-Dehydro-3-deoxy-D-gluconate. D-Altronate <=> 2-Dehydro-3-deoxy-D-gluconate + H2O (R01540, EC 4.2.1.7). Catalysed by altronate hydrolase: LVD17_26360.
Step 4: 2-Dehydro-3-deoxy-D-gluconate <=> 2-Dehydro-3-deoxy-6-phospho-D-gluconate. ATP + 2-Dehydro-3-deoxy-D-gluconate <=> ADP + 2-Dehydro-3-deoxy-6-phospho-D-gluconate (R01541, EC 2.7.1.45). Catalysed by 2-dehydro-3-deoxygluconokinase: LVD17_25335, LVD17_26390.
Step 5: 2-Dehydro-3-deoxy-6-phospho-D-gluconate <=> Pyruvate + D-Glyceraldehyde 3-phosphate. 2-Dehydro-3-deoxy-6-phospho-D-gluconate <=> D-Glyceraldehyde 3-phosphate + Pyruvate (R05605, EC 4.1.2.14). Catalysed by 2-dehydro-3-deoxyphosphogluconate aldolase / (4S)-4-hydroxy-2-oxoglutarate aldolase: LVD17_25330, LVD17_26385.

Assimilatory nitrate reduction, nitrate => ammonia (module M00531, complete in this genome)
Step 1: Nitrate <=> Nitrite. Nitrite + Acceptor + H2O <=> Nitrate + Reduced acceptor (R00798, EC 1.7.99.-). Catalysed by assimilatory nitrate reductase catalytic subunit: LVD17_11550.
Step 2: Nitrite <=> Ammonia. Ammonia + 2 H2O + 6 Oxidized ferredoxin <=> Nitrite + 6 Reduced ferredoxin + 6 H+ (R00790, EC 1.7.7.1). Catalysed by ferredoxin-nitrite reductase: LVD17_03570. Alternatively: Ammonia + 3 NAD+ + 2 H2O <=> Nitrite + 3 NADH + 3 H+ (R00787, EC 1.7.1.4). Catalysed by nitrite reductase [NAD(P)H]: nirB (LVD17_11520); nitrite reductase [NAD(P)H] small subunit: nirD (LVD17_11525). Alternatively: Ammonia + 3 NADP+ + 2 H2O <=> Nitrite + 3 NADPH + 3 H+ (R00789, EC 1.7.1.4). Catalysed by nitrite reductase [NAD(P)H]: nirB; nitrite reductase [NAD(P)H] small subunit: nirD.

Reductive pentose phosphate cycle (Calvin cycle) (module M00165, partly present)
Step 1: CO2 + D-Ribulose 1,5-bisphosphate <=> 3-Phospho-D-glycerate. Reaction R00024. No gene is listed for this step.
Step 2: 3-Phospho-D-glycerate <=> 3-Phospho-D-glyceroyl phosphate. ATP + 3-Phospho-D-glycerate <=> ADP + 3-Phospho-D-glyceroyl phosphate (R01512, EC 2.7.2.3). Catalysed by phosphoglycerate kinase: LVD17_17885.
Step 3: 3-Phospho-D-glyceroyl phosphate <=> D-Glyceraldehyde 3-phosphate. D-Glyceraldehyde 3-phosphate + Orthophosphate + NAD+ <=> 3-Phospho-D-glyceroyl phosphate + NADH + H+ (R01061, EC 1.2.1.12). Catalysed by glyceraldehyde 3-phosphate dehydrogenase (phosphorylating): gap (LVD17_27290).
Step 4: D-Glyceraldehyde 3-phosphate <=> Glycerone phosphate (R01015, EC 5.3.1.1). Catalysed by triosephosphate isomerase (TIM): tpiA (LVD17_09975).
Step 5: D-Glyceraldehyde 3-phosphate + Glycerone phosphate <=> D-Fructose 1,6-bisphosphate. D-Fructose 1,6-bisphosphate <=> Glycerone phosphate + D-Glyceraldehyde 3-phosphate (R01068, EC 4.1.2.13). Catalysed by fructose-bisphosphate aldolase, class II: fbaA (LVD17_11255), LVD17_17340; fructose-bisphosphate aldolase, class I: LVD17_04430.
Step 6: D-Fructose 1,6-bisphosphate <=> D-Fructose 6-phosphate. D-Fructose 1,6-bisphosphate + H2O <=> D-Fructose 6-phosphate + Orthophosphate (R00762, EC 3.1.3.11). Catalysed by fructose-1,6-bisphosphatase I: fbp (LVD17_03965).
Step 7: D-Fructose 6-phosphate + D-Glyceraldehyde 3-phosphate <=> D-Erythrose 4-phosphate + D-Xylulose 5-phosphate. Reaction R01067 (LVD17_25135, LVD17_25155), as in step 1 of module M00007.
Step 8: D-Erythrose 4-phosphate + Glycerone phosphate <=> Sedoheptulose 1,7-bisphosphate. Sedoheptulose 1,7-bisphosphate <=> Glycerone phosphate + D-Erythrose 4-phosphate (R01829, EC 4.1.2.13). Catalysed by fructose-bisphosphate aldolase, class II: fbaA, LVD17_17340; fructose-bisphosphate aldolase, class I: LVD17_04430.
Step 9: From the product of step 7: D-Erythrose 4-phosphate + D-Fructose 6-phosphate <=> Sedoheptulose 7-phosphate + D-Glyceraldehyde 3-phosphate. Reaction R08575 (fsa), as in step 2 of module M00007.
Step 10: From the product of step 8: Sedoheptulose 1,7-bisphosphate <=> Sedoheptulose 7-phosphate. Reaction R01845. No gene is listed for this step.
Step 11: Sedoheptulose 7-phosphate + D-Glyceraldehyde 3-phosphate <=> D-Ribose 5-phosphate + D-Xylulose 5-phosphate. Reaction R01641 (LVD17_25135, LVD17_25155), as in step 3 of module M00007.
Step 12: D-Ribose 5-phosphate <=> D-Ribulose 5-phosphate. Reaction R01056 (rpiB), as in step 5 of module M00007.
Step 13: From the product of step 11: D-Xylulose 5-phosphate <=> D-Ribulose 5-phosphate. Reaction R01529 (rpe), as in step 4 of module M00007.
Step 14: D-Ribulose 5-phosphate <=> D-Ribulose 1,5-bisphosphate. Reaction R01523. No gene is listed for this step.

Reductive citrate cycle (Arnon-Buchanan cycle) (module M00173, partly present)
Step 1: Acetyl-CoA <=> Pyruvate. 2 Reduced ferredoxin + Acetyl-CoA + CO2 + 2 H+ <=> 2 Oxidized ferredoxin + Pyruvate + CoA (R01196, EC 1.2.7.11). Catalysed by 2-oxoglutarate/2-oxoacid ferredoxin oxidoreductase subunit alpha: LVD17_15785; 2-oxoglutarate/2-oxoacid ferredoxin oxidoreductase subunit beta: LVD17_15780.
Step 2: Pyruvate <=> Phosphoenolpyruvate. Reaction R00199 or R00206. No gene is listed for this step.
Step 3: Phosphoenolpyruvate <=> Oxaloacetate. Reaction R00345. No gene is listed for this step.
  Alternative to steps 2-3: Pyruvate <=> Oxaloacetate. ATP + Pyruvate + HCO3- <=> ADP + Orthophosphate + Oxaloacetate (R00344, EC 6.4.1.1). Catalysed by pyruvate carboxylase: LVD17_01185.
Step 4: Oxaloacetate <=> (S)-Malate. (S)-Malate + NAD+ <=> Oxaloacetate + NADH + H+ (R00342, EC 1.1.1.37). Catalysed by malate dehydrogenase: mdh (LVD17_13980).
Step 5: (S)-Malate <=> Fumarate. (S)-Malate <=> Fumarate + H2O (R01082, EC 4.2.1.2). Catalysed by fumarate hydratase, class II: fumC (LVD17_09005).
Step 6: Fumarate <=> Succinate. Quinone + Succinate <=> Hydroquinone + Fumarate (R02164, EC 1.3.5.1). Catalysed by succinate dehydrogenase flavoprotein subunit: LVD17_16525; succinate dehydrogenase iron-sulfur subunit: LVD17_16520; succinate dehydrogenase cytochrome b subunit: LVD17_16530.
Step 7: Succinate <=> Succinyl-CoA. ATP + Succinate + CoA <=> ADP + Orthophosphate + Succinyl-CoA (R00405, EC 6.2.1.5). Catalysed by succinyl-CoA synthetase alpha subunit: sucD (LVD17_14180); succinyl-CoA synthetase beta subunit: sucC (LVD17_25420).
Step 8: Succinyl-CoA <=> 2-Oxoglutarate. 2 Reduced ferredoxin + Succinyl-CoA + CO2 + 2 H+ <=> 2 Oxidized ferredoxin + 2-Oxoglutarate + CoA (R01197, EC 1.2.7.11, 1.2.7.3). Catalysed by 2-oxoglutarate/2-oxoacid ferredoxin oxidoreductase subunit alpha: LVD17_15785; 2-oxoglutarate/2-oxoacid ferredoxin oxidoreductase subunit beta: LVD17_15780.
Step 9: 2-Oxoglutarate <=> Isocitrate. Isocitrate + NADP+ <=> 2-Oxoglutarate + CO2 + NADPH + H+ (R00267, EC 1.1.1.42). Catalysed by isocitrate dehydrogenase: LVD17_05940.
Step 10: Isocitrate <=> cis-Aconitate. Isocitrate <=> cis-Aconitate + H2O (R01900, EC 4.2.1.3). Catalysed by aconitate hydratase: LVD17_20365, LVD17_26060.
Step 11: cis-Aconitate <=> Citrate. Citrate <=> cis-Aconitate + H2O (R01325, EC 4.2.1.3). Catalysed by aconitate hydratase: LVD17_20365, LVD17_26060.
Step 12: Citrate <=> (3S)-Citryl-CoA. Reaction R01322. No gene is listed for this step.
Step 13: (3S)-Citryl-CoA <=> Oxaloacetate + Acetyl-CoA. Reaction R00354. No gene is listed for this step.

Pentose phosphate pathway (Pentose phosphate cycle) (module M00004, partly present)
Step 1: beta-D-Glucose 6-phosphate <=> D-Glucono-1,5-lactone 6-phosphate. Reaction R02736 or R10907. No gene is listed for this step.
Step 2: D-Glucono-1,5-lactone 6-phosphate <=> 6-Phospho-D-gluconate. Reaction R02035. No gene is listed for this step.
Step 3: 6-Phospho-D-gluconate <=> D-Ribulose 5-phosphate. Reaction R01528 or R10221. No gene is listed for this step.
Step 4: D-Ribulose 5-phosphate <=> D-Xylulose 5-phosphate. Reaction R01529 (rpe), as in step 4 of module M00007.
Step 5: From the product of step 3: D-Ribulose 5-phosphate <=> D-Ribose 5-phosphate. Reaction R01056 (rpiB), as in step 5 of module M00007.
Step 6: D-Ribose 5-phosphate + D-Xylulose 5-phosphate <=> Sedoheptulose 7-phosphate + D-Glyceraldehyde 3-phosphate. Reaction R01641 (LVD17_25135, LVD17_25155), as in step 3 of module M00007.
Step 7: Sedoheptulose 7-phosphate + D-Glyceraldehyde 3-phosphate <=> D-Erythrose 4-phosphate + D-Fructose 6-phosphate. Reaction R08575 (fsa), as in step 2 of module M00007.
Step 8: D-Erythrose 4-phosphate + D-Xylulose 5-phosphate <=> D-Fructose 6-phosphate + D-Glyceraldehyde 3-phosphate. Reaction R01067 (LVD17_25135, LVD17_25155), as in step 1 of module M00007.
Step 9: D-Fructose 6-phosphate <=> alpha-D-Glucose 6-phosphate. alpha-D-Glucose 6-phosphate <=> D-Fructose 6-phosphate (R13199, EC 5.3.1.9). Catalysed by glucose-6-phosphate isomerase: pgi (LVD17_24735).
Step 10: alpha-D-Glucose 6-phosphate <=> beta-D-Glucose 6-phosphate (R02739, EC 5.3.1.9). Catalysed by glucose-6-phosphate isomerase: pgi.

Phenylacetate degradation, phenylaxetate => acetyl-CoA/succinyl-CoA (module M00878, partly present)
Step 1: Phenylacetic acid <=> Phenylacetyl-CoA. ATP + Phenylacetic acid + CoA <=> AMP + Diphosphate + Phenylacetyl-CoA (R02539, EC 6.2.1.30). Catalysed by phenylacetate-CoA ligase: LVD17_13395.
Step 2: Phenylacetyl-CoA <=> 2-(1,2-Epoxy-1,2-dihydrophenyl)acetyl-CoA. Phenylacetyl-CoA + Oxygen + NADPH + H+ <=> 2-(1,2-Epoxy-1,2-dihydrophenyl)acetyl-CoA + H2O + NADP+ (R09838, EC 1.14.13.149). Catalysed by ring-1,2-phenylacetyl-CoA epoxidase subunit PaaA: paaA (LVD17_17960); ring-1,2-phenylacetyl-CoA epoxidase subunit PaaC: paaC (LVD17_17950); ring-1,2-phenylacetyl-CoA epoxidase subunit PaaD: paaJ (LVD17_17945); ring-1,2-phenylacetyl-CoA epoxidase subunit PaaE: LVD17_00885.
Step 3: 2-(1,2-Epoxy-1,2-dihydrophenyl)acetyl-CoA <=> 2-Oxepin-2(3H)-ylideneacetyl-CoA (R09837, EC 5.3.3.18). Catalysed by 2-(1,2-epoxy-1,2-dihydrophenyl)acetyl-CoA isomerase: LVD17_04480.
Step 4: 2-Oxepin-2(3H)-ylideneacetyl-CoA <=> 3-Oxo-5,6-dehydrosuberyl-CoA semialdehyde. Reaction R09836. No gene is listed for this step.
Step 5: 3-Oxo-5,6-dehydrosuberyl-CoA semialdehyde <=> 3-Oxo-5,6-dehydrosuberyl-CoA. Reaction R09820. No gene is listed for this step.
Step 6: 3-Oxo-5,6-dehydrosuberyl-CoA <=> 5-Carboxy-2-pentenoyl-CoA. 3-Oxo-5,6-dehydrosuberyl-CoA + CoA <=> 5-Carboxy-2-pentenoyl-CoA + Acetyl-CoA (R09839, EC 2.3.1.223). Catalysed by 2-(1,2-epoxy-1,2-dihydrophenyl)acetyl-CoA isomerase: LVD17_04480.
Step 7: 5-Carboxy-2-pentenoyl-CoA <=> (3S)-3-Hydroxyadipyl-CoA. 5-Carboxy-2-pentenoyl-CoA + H2O <=> (3S)-3-Hydroxyadipyl-CoA (R06942, EC 4.2.1.17). Catalysed by enoyl-CoA hydratase: LVD17_03980.
Step 8: (3S)-3-Hydroxyadipyl-CoA <=> 3-Oxoadipyl-CoA. (3S)-3-Hydroxyadipyl-CoA + NAD+ <=> 3-Oxoadipyl-CoA + NADH + H+ (R06941, EC 1.1.1.157). Catalysed by 3-hydroxybutyryl-CoA dehydrogenase: LVD17_10755, LVD17_11665, LVD17_20850, LVD17_26665.
Step 9: 3-Oxoadipyl-CoA <=> Succinyl-CoA. Succinyl-CoA + Acetyl-CoA <=> CoA + 3-Oxoadipyl-CoA (R00829, EC 2.3.1.16). Catalysed by acetyl-CoA acyltransferase: LVD17_08740.

Assimilatory sulfate reduction, sulfate => H2S (module M00176, partly present)
Step 1: Sulfate <=> Adenylyl sulfate. ATP + Sulfate <=> Diphosphate + Adenylyl sulfate (R00529, EC 2.7.7.4). Catalysed by sulfate adenylyltransferase subunit 1: cysN (LVD17_10765); sulfate adenylyltransferase subunit 2: cysD (LVD17_10770).
Step 2: Adenylyl sulfate <=> 3'-Phosphoadenylyl sulfate. ATP + Adenylyl sulfate <=> ADP + 3'-Phosphoadenylyl sulfate (R00509, EC 2.7.1.25). Catalysed by adenylylsulfate kinase: cysC (LVD17_10775).
Step 3: 3'-Phosphoadenylyl sulfate <=> Sulfite. Thioredoxin + 3'-Phosphoadenylyl sulfate <=> Thioredoxin disulfide + Sulfite + Adenosine 3',5'-bisphosphate (R02021, EC 1.8.4.8). Catalysed by phosphoadenosine phosphosulfate reductase: LVD17_03585, LVD17_25980.
Step 4: Sulfite <=> Hydrogen sulfide. Hydrogen sulfide + 3 NADP+ + 3 H2O <=> Sulfite + 3 NADPH + 3 H+ (R00858, EC 1.8.1.2). Catalysed by sulfite reductase (NADPH) flavoprotein alpha-component: LVD17_07080.

Coenzyme M biosynthesis (module M00358, partly present)
Step 1: Phosphoenolpyruvate <=> (2R)-O-Phospho-3-sulfolactate. (2R)-O-Phospho-3-sulfolactate <=> Sulfite + Phosphoenolpyruvate (R07476, EC 4.4.1.19). Catalysed by phosphosulfolactate synthase: LVD17_14360.
Step 2: (2R)-O-Phospho-3-sulfolactate <=> (2R)-3-Sulfolactate. (2R)-O-Phospho-3-sulfolactate + H2O <=> (2R)-3-Sulfolactate + Orthophosphate (R05789, EC 3.1.3.71). Catalysed by 2-phosphosulfolactate phosphatase: LVD17_13745.
Step 3: (2R)-3-Sulfolactate <=> 3-Sulfopyruvate. (2R)-3-Sulfolactate + NAD+ <=> 3-Sulfopyruvate + NADH + H+ (R07136, EC 1.1.1.337, 1.1.1.37). Catalysed by malate dehydrogenase: mdh; L-2-hydroxycarboxylate dehydrogenase (NAD+): LVD17_13565.
Step 4: 3-Sulfopyruvate <=> Sulfoacetaldehyde. Reaction R05774. No gene is listed for this step.
Step 5: Sulfoacetaldehyde <=> Coenzyme M. Reaction R09153. No gene is listed for this step.

Further reactions
  Acetyl-CoA <=> Malonyl-CoA. ATP + Acetyl-CoA + HCO3- <=> ADP + Orthophosphate + Malonyl-CoA (R00742, EC 6.4.1.2). Catalysed by acetyl-CoA carboxylase, biotin carboxylase subunit: accC (LVD17_01535), accC (LVD17_21740); acetyl-CoA carboxylase carboxyl transferase subunit alpha: LVD17_22085; acetyl-CoA carboxylase carboxyl transferase subunit beta: accD (LVD17_11260); acetyl-CoA carboxylase biotin carboxyl carrier protein: accB (LVD17_01530).
  3-Hydroxypropionyl-CoA <=> Propenoyl-CoA. 3-Hydroxypropionyl-CoA <=> Propenoyl-CoA + H2O (R03045, EC 4.2.1.17). Catalysed by enoyl-CoA hydratase: LVD17_03980.
  Propanoyl-CoA <=> (S)-Methylmalonyl-CoA. ATP + Propanoyl-CoA + HCO3- <=> ADP + Orthophosphate + (S)-Methylmalonyl-CoA (R01859, EC 6.4.1.3). Catalysed by propionyl-CoA carboxylase beta subunit: LVD17_13575.
  (S)-Methylmalonyl-CoA <=> (R)-Methylmalonyl-CoA. (R)-Methylmalonyl-CoA <=> (S)-Methylmalonyl-CoA (R02765, EC 5.1.99.1). Catalysed by methylmalonyl-CoA/ethylmalonyl-CoA epimerase: mce (LVD17_15920).
  (R)-Methylmalonyl-CoA <=> Succinyl-CoA (R00833, EC 5.4.99.2). Catalysed by methylmalonyl-CoA mutase: scpA (LVD17_14130), LVD17_14135.
  Crotonoyl-CoA <=> (S)-3-Hydroxybutanoyl-CoA. (S)-3-Hydroxybutanoyl-CoA <=> Crotonoyl-CoA + H2O (R03026, EC 4.2.1.17). Catalysed by enoyl-CoA hydratase: LVD17_03980.
  (S)-3-Hydroxybutanoyl-CoA <=> Acetoacetyl-CoA. (S)-3-Hydroxybutanoyl-CoA + NAD+ <=> Acetoacetyl-CoA + NADH + H+ (R01975, EC 1.1.1.35). Catalysed by 3-hydroxyacyl-CoA dehydrogenase: LVD17_08750.
  Acetoacetyl-CoA <=> Acetyl-CoA. 2 Acetyl-CoA <=> CoA + Acetoacetyl-CoA (R00238, EC 2.3.1.16, 2.3.1.9). Catalysed by acetyl-CoA C-acetyltransferase: LVD17_12895, LVD17_22865, LVD17_25860; acetyl-CoA acyltransferase: LVD17_08740.
  2-Hydroxymuconate semialdehyde <=> 2-Hydroxymuconate. 2-Hydroxymuconate semialdehyde + NAD+ + H2O <=> 2-Hydroxymuconate + NADH + H+ (R02762, EC 1.2.1.85). Catalysed by aminomuconate-semialdehyde/2-hydroxymuconate-6-semialdehyde dehydrogenase: LVD17_06190.
  2-Hydroxymuconate <=> gamma-Oxalocrotonate (R03966, EC 5.3.2.6). Catalysed by 4-oxalocrotonate tautomerase: LVD17_15425.
  4-Hydroxy-2-oxopentanoate <=> Pyruvate + Acetaldehyde. Acetaldehyde + Pyruvate <=> 4-Hydroxy-2-oxopentanoate (R00750, EC 4.1.3.39). Catalysed by 4-hydroxy 2-oxovalerate aldolase: LVD17_10815, LVD17_25545.
  2-Hydroxy-5-methyl-cis,cis-muconic semialdehyde <=> 2-Hydroxy-5-methyl-cis,cis-muconate. 2-Hydroxy-5-methyl-cis,cis-muconic semialdehyde + NAD+ + H2O <=> 2-Hydroxy-5-methyl-cis,cis-muconate + NADH + H+ (R05353, EC 1.2.1.85). Catalysed by aminomuconate-semialdehyde/2-hydroxymuconate-6-semialdehyde dehydrogenase: LVD17_06190.
  2-Hydroxy-5-methyl-cis,cis-muconate <=> 2-Oxo-5-methyl-cis-muconate (R05389, EC 5.3.2.6). Catalysed by 4-oxalocrotonate tautomerase: LVD17_15425.
  (2S)-Ethylmalonyl-CoA <=> (2R)-Ethylmalonyl-CoA (R09979, EC 5.1.99.1). Catalysed by methylmalonyl-CoA/ethylmalonyl-CoA epimerase: mce.
  Oxaloacetate + Acetyl-CoA <=> Citrate. Citrate + CoA <=> Acetyl-CoA + H2O + Oxaloacetate (R00351, EC 2.3.3.1). Catalysed by citrate synthase: LVD17_20005.
  Isocitrate <=> Oxalosuccinate. Isocitrate + NADP+ <=> Oxalosuccinate + NADPH + H+ (R01899, EC 1.1.1.42). Catalysed by isocitrate dehydrogenase: LVD17_05940.
  Oxalosuccinate <=> 2-Oxoglutarate. Oxalosuccinate <=> 2-Oxoglutarate + CO2 (R00268, EC 1.1.1.42). Catalysed by isocitrate dehydrogenase: LVD17_05940.
  2-Oxoglutarate <=> L-Glutamate. L-Glutamate + NADP+ + H2O <=> 2-Oxoglutarate + Ammonia + NADPH + H+ (R00248, EC 1.4.1.13, 1.4.1.3, 1.4.1.4). Catalysed by glutamate dehydrogenase (NAD(P)+): LVD17_10910, LVD17_14500; glutamate dehydrogenase (NADP+): gdhA (LVD17_09760); glutamate synthase (NADPH) large chain: gltB (LVD17_06685); glutamate synthase (NADPH) small chain: LVD17_06690.
  5-Oxopentanoate <=> Glutarate. 5-Oxopentanoate + NAD+ + H2O <=> Glutarate + NADH + H+ (R02401, EC 1.2.1.20). Catalysed by succinate-semialdehyde dehydrogenase / glutarate-semialdehyde dehydrogenase: LVD17_18525.
  (S)-2-Hydroxyglutarate <=> 2-Oxoglutarate. (S)-2-Hydroxyglutarate + Quinone <=> 2-Oxoglutarate + Hydroquinone (R12217, EC 1.1.5.13). Catalysed by (S)-2-hydroxyglutarate dehydrogenase: lhgO (LVD17_21465).
  Glutaryl-CoA <=> Crotonoyl-CoA. Glutaryl-CoA + Electron-transferring flavoprotein <=> Crotonoyl-CoA + Reduced electron-transferring flavoprotein + CO2 (R02488, EC 1.3.8.6). Catalysed by glutaryl-CoA dehydrogenase: LVD17_25240.
  L-2-Aminoadipate 6-semialdehyde <=> L-2-Aminoadipate (R13037). Catalysed by L-aminoadipate-semialdehyde dehydrogenase: LVD17_14320.
  Glycine <=> L-Serine. 5,10-Methylenetetrahydrofolate + Glycine + H2O <=> Tetrahydrofolate + L-Serine (R00945, EC 2.1.2.1). Catalysed by glycine hydroxymethyltransferase: LVD17_11430.
  2-Phospho-D-glycerate <=> Phosphoenolpyruvate. 2-Phospho-D-glycerate <=> Phosphoenolpyruvate + H2O (R00658, EC 4.2.1.11). Catalysed by enolase 1/2/3: eno (LVD17_13550).
  Acetate <=> Acetyl-CoA. ATP + Acetate + CoA <=> AMP + Diphosphate + Acetyl-CoA (R00235, EC 6.2.1.1). Catalysed by acetyl-CoA synthetase: acs (LVD17_12815).
  Formate + Tetrahydrofolate <=> 10-Formyltetrahydrofolate. Tetrahydrofolate + Formate + ATP <=> ADP + Orthophosphate + 10-Formyltetrahydrofolate (R00943, EC 6.3.4.3). Catalysed by formate--tetrahydrofolate ligase: LVD17_00835.
  10-Formyltetrahydrofolate <=> 5,10-Methenyltetrahydrofolate. 5,10-Methenyltetrahydrofolate + H2O <=> 10-Formyltetrahydrofolate + H+ (R01655, EC 3.5.4.9). Catalysed by methylenetetrahydrofolate dehydrogenase (NADP+) / methenyltetrahydrofolate cyclohydrolase: LVD17_15970.
  5,10-Methenyltetrahydrofolate <=> 5,10-Methylenetetrahydrofolate. 5,10-Methylenetetrahydrofolate + NADP+ <=> 5,10-Methenyltetrahydrofolate + NADPH (R01220, EC 1.5.1.5). Catalysed by methylenetetrahydrofolate dehydrogenase (NADP+) / methenyltetrahydrofolate cyclohydrolase: LVD17_15970.
  5,10-Methylenetetrahydrofolate <=> 5-Methyltetrahydrofolate. 5-Methyltetrahydrofolate + NAD+ <=> 5,10-Methylenetetrahydrofolate + NADH + H+ (R07168, EC 1.5.1.54). Catalysed by methylenetetrahydrofolate reductase (NADH): metF (LVD17_21220).
  L-Aspartate <=> 4-Phospho-L-aspartate. ATP + L-Aspartate <=> ADP + 4-Phospho-L-aspartate (R00480, EC 2.7.2.4). Catalysed by aspartate kinase: LVD17_03970, LVD17_06385; bifunctional aspartokinase / homoserine dehydrogenase 1: thrA (LVD17_11070).
  4-Phospho-L-aspartate <=> L-Aspartate 4-semialdehyde. L-Aspartate 4-semialdehyde + Orthophosphate + NADP+ <=> 4-Phospho-L-aspartate + NADPH + H+ (R02291, EC 1.2.1.11). Catalysed by aspartate-semialdehyde dehydrogenase: LVD17_10005.
  5-Carboxymethyl-2-hydroxymuconate <=> 5-Carboxy-2-oxohept-3-enedioate (R04379, EC 5.3.3.10). Catalysed by 5-carboxymethyl-2-hydroxymuconate isomerase: LVD17_15535.
  D-Fructose 6-phosphate <=> D-Fructose 1,6-bisphosphate. ATP + D-Fructose 6-phosphate <=> ADP + D-Fructose 1,6-bisphosphate (R00756, EC 2.7.1.11). Catalysed by 6-phosphofructokinase 1: pfkA (LVD17_25170); ATP-dependent phosphofructokinase / diphosphate-dependent phosphofructokinase: LVD17_09110.
  Oxaloacetate <=> Phosphoenolpyruvate. ATP + Oxaloacetate <=> ADP + Phosphoenolpyruvate + CO2 (R00341, EC 4.1.1.49). Catalysed by phosphoenolpyruvate carboxykinase (ATP): pckA (LVD17_25045).
  (S)-Malate <=> Pyruvate + CO2. (S)-Malate + NADP+ <=> Pyruvate + CO2 + NADPH + H+ (R00216, EC 1.1.1.40). Catalysed by malate dehydrogenase (oxaloacetate-decarboxylating)(NADP+): LVD17_05745.
  2-Oxo-2,3-dihydrofuran-5-acetate <=> 3-Oxoadipate. 2-Oxo-2,3-dihydrofuran-5-acetate + H2O <=> 3-Oxoadipate (R02991, EC 3.1.1.24). Catalysed by 3-oxoadipate enol-lactonase: LVD17_25830.
  Acetaldehyde <=> Acetate. Acetaldehyde + NAD+ + H2O <=> Acetate + NADH + H+ (R00710, EC 1.2.1.3). Catalysed by aldehyde dehydrogenase (NAD+): LVD17_09690.
  Acetaldehyde <=> Acetate. Acetaldehyde + NADP+ + H2O <=> Acetate + NADPH + H+ (R00711, EC 1.2.1.-). Catalysed by aldehyde dehydrogenase: LVD17_23345.
  Fumarate + Acetoacetate <=> 4-Fumarylacetoacetate. Acetoacetate + Fumarate <=> 4-Fumarylacetoacetate + H2O (R01364, EC 3.7.1.2). Catalysed by fumarylacetoacetase: fahA (LVD17_01825).
  (S)-Malate <=> Glyoxylate. (S)-Malate + CoA <=> Acetyl-CoA + H2O + Glyoxylate (R00472, EC 2.3.3.9). Catalysed by malate synthase: aceB (LVD17_11035).
  Pyruvate <=> Phosphoenolpyruvate. ATP + Pyruvate <=> ADP + Phosphoenolpyruvate (R00200, EC 2.7.1.40). Catalysed by pyruvate kinase: pyk (LVD17_16880).
  Pyruvate <=> Acetyl-CoA. Pyruvate + CoA + NAD+ <=> Acetyl-CoA + CO2 + NADH + H+ (R00209, EC 1.2.1.104). Catalysed by pyruvate dehydrogenase E1 component subunit alpha: pdhA (LVD17_05925); pyruvate dehydrogenase E1 component subunit beta: LVD17_16145; dihydrolipoyl dehydrogenase: lpdA (LVD17_11220), lpdA (LVD17_11325), LVD17_18765, lpdA (LVD17_22965); pyruvate dehydrogenase E2 component (dihydrolipoyllysine-residue acetyltransferase): LVD17_27365.
